Exchange and demand reactions in an organism or community that the file does not name
Subsystem of Variovorax_CF313_pacbio.gbk_genome_proteins_newids (pranjan77/syncom_tests), a genome-scale metabolic model of an organism or community that the file does not name. It holds 215 reactions.

Boundary reactions, cytosol, leaves the system: Aminoacetaldehyde.
Boundary reactions, extracellular space, both ways: 1,2-Diacyl-sn-glycerol (dihexadecanoyl, n-C16:0); 1,2-Diacyl-sn-glycerol (dioctadecanoyl, n-C18:0); (R)-Propane-1,2-diol; (S)-Propane-1,2-diol; 1 Acyl sn glycerol hexadecanoate; 1 Acyl sn glycerol octadecanoate; 1 Acyl sn glycerol nC181d9; 1 Acyl sn glycerol nC182d9d12; 2-3-dihydroxybenzoylserine trimer; 2 methylpropanoic acid; 2-Oxobutanoate; Guanosine 3 phosphate; 4-Aminobutanoate; 4-Aminobutanal; 4-Hydroxy-benzyl alcohol; 4-Hydroxyphenylacetate; 5-Methylcytosine; L-alanine-D-glutamate-meso-2,6-diaminoheptanedioate; Alpha L Arabinan; 3 hydroxydecanoic acid; 3 Hydroxyhexadecanoic acid; L Arabinitol; Acetate; Acetoacetate; Acetaldehyde; N-Acetyl-D-glucosamine 1-phosphate; N-Acetylneuraminate; O-Acetyl-L-serine; R Acetoin; Adenine; Aminoimidazole-riboside; 2-Oxoglutarate; D-Alanine; L-Alanine; D-Alanyl-D-alanine; AMP; D Arabinose; L-Arabinose; Alpha-L-Arabinan (3 subunits); L-Arginine; L Arginine phosphate; L-Asparagine; D-Aspartate; L-Aspartate; (R)-3-Hydroxybutanoate; R R 2 3 Butanediol; Benzaldehyde; Calcium; Cellobiose; Methanethiol; Choline; Chorismate; Citrate; L-Citrulline; Chloride; Carboxymycobactin T (R=8 carbon, final carbon is carboxyl group); CMP; CO2; Carbon monoxide; Coenzyme A; Co2+; Coprogen; Coprogen unloaded (no Fe(III)); Copper; L-Cysteine; Cytidine; 1 2 Diacyl sn glycerol nC181d9; 1 2 Diacyl sn glycerol nC182d9d12; Dextrin; Dihydroxyacetone; Dihydroxyacetone phosphate; Diacetyl; DTMP; D-Xylonate; Enterochelin; Ethanol; D-Fructose 6-phosphate; Formaldehyde; Iron(III) chelated carboxymycobactin T (R=8 carbon, final carbon is carboxyl group); Fe2+; Iron (Fe3+); Fe(III)dicitrate; 2-3-dihydroxybenzoylserine trimer-Fe-III; Fe(III)hydroxamate; Fe(III)hydoxamate, unloaded; Iron III chelated mycobactin T; Fe-enterobactin; Generic ferrioxamine-Fe-III; Ferroxamine minus Fe(3); FMN C17H19N4O9P; Folate; Formate; N-Formimidoyl-L-glutamate; Formamide; Fumarate; Sn-Glycero-3-phosphocholine; Glycerophosphoglycerol; Glycerophosphoserine; Beta D glucose 6 phosphate; D-Glucose 6-phosphate; Beta D-Galactose; D-Galactose; D-Galacturonate; D-Glucosamine 6-phosphate; Glycolaldehyde; D-Glucose; D-Glucarate; L-Glutamine; L-Glutamate; Glyoxylate; Glycine; D-Glyceraldehyde; Glycerol 3-phosphate; (R)-Glycerate; Glycerol; GMP; Oxidized glutathione; Reduced glutathione; Guanine; Hydrogen; Carbonic acid; Hydrogen peroxide; H2O; Hydrogen sulfide; H+; Hexadecanoate (n-C16:0); L-Histidine; Hypoxanthine; Indole 3 acetaldehyde; Indole; Myo-Inositol; Potassium; L-Lactate; Lactose; D Leucine; L-Leucine; Linoleic acid (all cis C18:2) n-6; L-Lysine; Alpha Methyl D glucoside; L-Malate; D-Mannose 1-phosphate; Beta Methylglucoside; Mycobactin T; Methanol; L methionine R oxide; Magnesium; Manganese; D-Mannitol 1-phosphate; Nicotinate; Ammonium.
Boundary reactions, extracellular space, both ways: NMN; Nitrite; Nitrate; Nitric oxide; O2; Octadecanoate (n-C18:0); Octadecenoate (n-C18:1); Octacosanoyl-CoA; L Ornithine; Ornithine; Oxalate; Phenylacetic acid; Phenylacetaldehyde; Phenylethyl alcohol; Phosphoenolpyruvate; D-phenylalanine; L-Phenylalanine; Phenylpyruvate; Phosphate; Propanal; Propanoyl phosphate; Diphosphate; 1-Propanol; L-Proline; Pyridoxal; Pyridoxine; Quinate; D-Ribose; Riboflavin C17H20N4O6; N Ribosylnicotinamide; Sulfur; Salmochelin-S2; Salmochelin-S2-Fe-III; Salmochelin-S4; Salmochelin-S4-Fe-III; L-Serine; Sulfite; Sulfate; Starch; Succinate; Triacylglycerol hexadecanoate; Triacylglycerol octadecanoate; Triacylglycerol nC181d9; Triacylglycerol nC182d9d12; D-tartrate; L-tartrate; Tagatose; Thiamin; L-Threonine; Thymine; Thymidine; Toluene; L-Tryptophan; L-Tyrosine; UDP-N-acetyl-3-O-(1-carboxyvinyl)-D-glucosamine; Undecaprenyl diphosphate; Undecaprenyl phosphate; Uracil; Urea; Xanthine; Xanthosine; Xylan (4 backbone units, 1 glcur side chain); Xylan (8 backbone units, 2 glcur side chain); Zinc.